AGORA 1.03 Porphyromonas uenonis DSM 23387: Methionine and cysteine metabolism
Organism: Porphyromonas uenonis DSM 23387
8 reactions and 5 genes.

- S-Adenosyl-L-homocysteine + H2O <=> Adenine + S-Ribosyl-L-homocysteine in the cytosol. S-adenosylhomocysteine nucleosidase reversible (EC 3.2.2.9), encoded by g.242244.CDS.459 and g.242244.CDS.459.
- H2O + S-Ribosyl-L-homocysteine => L-homocysteine + D-ribose in the cytosol. ribosylhomocysteinase, no gene assigned.
- L-homocysteine + L-serine => L-cystathionine + H2O in the cytosol. Cystathionine Beta-Synthase (EC 4.2.1.22), no gene assigned.
- L-cystathionine + H2O => 2-Oxobutanoate + L-cysteine + Ammonium in the cytosol. Cystathionine G-Lyase (EC 4.4.1.1), no gene assigned.
- S-Ribosyl-L-homocysteine => 4,5-dihydroxy-2,3-pentanedione + L-homocysteine in the cytosol. S-ribosylhomocysteine cleavage enzyme (EC 4.4.1.21), encoded by g.242244.CDS.830.
- hydrogen cyanide + 3-mercaptopyruvate => H+ + pyruvate + thiocyanate in the cytosol. 3-Mercaptopyruvate Sulfurtransferase (EC 2.8.1.2), encoded by g.242244.CDS.1580.
- ATP + H2O + L-methionine => S-Adenosyl-L-methionine + phosphate + Diphosphate in the cytosol. Methionine Adenosyltransferase (EC 2.5.1.6), encoded by g.242244.CDS.548.
- L-serine => Ammonium + pyruvate in the cytosol. L-Serine Ammonia-Lyase Ec:4.3.1.17, encoded by g.242244.CDS.1660 and g.242244.CDS.1660.